One subsystem of 374_genome (pavan-kumar-s/community_modelling), a genome-scale metabolic model of an organism or community that the file does not name: 9 reactions and 7 genes.

1. L-Glutamine amidohydrolase, EC 6.3.5.5, 2.7.2.9
   H2O + L-Glutamine → L-Glutamate + NH3  (cytosol)
   Genes: (NODE_3_370367_367143 and NODE_3_371709_370453) or NODE_1_262155_263903

2. hydrogen-carbonate:L-glutamine amido-ligase (ADP-forming, carbamate-phosphorylating), EC 6.3.5.5, 2.7.2.9
   H2O + 2 ATP + L-Glutamine + H2CO3 → 2 H+ + 2 ADP + Phosphate + L-Glutamate + Carbamoylphosphate  (cytosol)
   Genes: NODE_3_370367_367143 and NODE_3_371709_370453

3. Carbamoyl-phosphate:L-aspartate carbamoyltransferase, EC 2.1.3.2
   Carbamoylphosphate + L-Aspartate ⇌ H+ + Phosphate + N-Carbamoyl-L-aspartate  (cytosol)

4. (S)-Dihydroorotate amidohydrolase, EC 3.5.2.3
   H2O + S-Dihydroorotate ⇌ H+ + N-Carbamoyl-L-aspartate  (cytosol)
   Genes: NODE_1_793278_794537

5. rxn07456, EC 6.3.5.5, 2.7.2.9
   2 ATP + NH3 + H2CO3 → 2 H+ + 2 ADP + Phosphate + Carbamoylphosphate  (cytosol)
   Genes: NODE_3_370367_367143 and NODE_3_371709_370453

6. (S)-dihydroorotate:quinone oxidoreductase, EC 1.3.98.1, 1.3.3.1
   S-Dihydroorotate + Ubiquinone-8 → Orotate + Ubiquinol-8  (cytosol)
   Genes: NODE_1_795460_796368

7. Orotidine-5'-phosphate:diphosphate phospho-alpha-D-ribosyl-transferase, EC 2.4.2.10
   PRPP + Orotate → H+ + PPi + Orotidylic acid  (cytosol)
   Genes: NODE_3_236943_236266

8. orotidine-5'-phosphate carboxy-lyase (UMP-forming), EC 4.1.1.23
   H+ + Orotidylic acid → CO2 + UMP  (cytosol)
   Genes: NODE_1_796392_797054

9. 5-fluorouridine monophosphate:diphosphate phospho-alpha-D-ribosyl-transferase, EC 2.4.2.10
   PRPP + 5-FU → PPi + 5-Fluorouridine monophosphate  (cytosol)
   Genes: NODE_3_236943_236266

Genes: NODE_3_370367_367143, NODE_3_371709_370453, NODE_1_262155_263903, NODE_1_796392_797054, NODE_3_236943_236266, NODE_1_793278_794537, NODE_1_795460_796368

Subsystem: UMP biosynthesis I